One subsystem of iJN746 (SophiaSantos/DesignOptimizationMicrobialCommunities), a genome-scale metabolic model of Pseudomonas putida KT2440: 9 reactions and 45 genes.

1. NADH dehydrogenase (ubiquinone-8 & 3 protons) (periplasm), EC 1.6.5.3
   4 H+ [cytoplasm] + NADH [cytoplasm] + Ubiquinone-8 [cytoplasm] → NAD+ [cytoplasm] + Ubiquinol-8 [cytoplasm] + 3 H+ [periplasm]
   Genes: PP_4119 and PP_4120 and PP_4121 and PP_4122 and PP_4123 and PP_4124 and PP_4125 and PP_4126 and PP_4127 and PP_4128 and PP_4129 and PP_4130 and PP_4131

2. inorganic diphosphatase, EC 3.6.1.1
   Diphosphate + H2O → H+ + 2 Phosphate  (cytoplasm)
   Genes: PP_0538

3. NADH dehydrogenase (ubiquinone-8 )
   H+ + NADH + Ubiquinone-8 → NAD+ + Ubiquinol-8  (cytoplasm)
   Genes: PP_0626

4. polyphosphate kinase
   Diphosphate + ATP ⇌ Inorganic triphosphate + ADP  (cytoplasm)
   Genes: PP_5217

5. ATP synthase (four protons for one ATP) (periplasm), EC 3.6.3.14
   Phosphate [cytoplasm] + ADP [cytoplasm] + 4 H+ [periplasm] ⇌ 3 H+ [cytoplasm] + ATP [cytoplasm] + H2O [cytoplasm]
   Genes: PP_5412 and PP_5413 and PP_5414 and PP_5415 and PP_5416 and PP_5417 and PP_5418 and PP_5419

6. cytochrome oxidase bd (ubiquinol-8: 2 protons) (periplasm)
   2 H+ [cytoplasm] + Ubiquinol-8 [cytoplasm] + 0.5 O2 [cytoplasm] → H2O [cytoplasm] + Ubiquinone-8 [cytoplasm] + 2 H+ [periplasm]
   Genes: PP_4650 and PP_4651

7. cytochrome oxidase bo3 (ubiquinol-8: 4 protons) (periplasm)
   4 H+ [cytoplasm] + Ubiquinol-8 [cytoplasm] + 0.5 O2 [cytoplasm] → H2O [cytoplasm] + Ubiquinone-8 [cytoplasm] + 4 H+ [periplasm]
   Genes: PP_0812 and PP_0813 and PP_0814 and PP_0815

8. ubiquinol---cytochrome-c reductase
   2 H+ [cytoplasm] + Ubiquinol-8 [cytoplasm] + 2 Ferricytochrome c [cytoplasm] → 2 Ferrocytochrome c [cytoplasm] + Ubiquinone-8 [cytoplasm] + 2 H+ [periplasm]
   Genes: PP_1317 and PP_1318 and PP_1319

9. cytochrome-c oxidase (2 protons)
   2 Ferrocytochrome c + 0.5 O2 → H2O + 2 Ferricytochrome c  (cytoplasm)
   Genes: (PP_0103 and PP_0104 and PP_0105 and PP_0106) or (PP_4250 and PP_4251 and PP_4252 and PP_4253) or (PP_4255 and PP_4256 and PP_4257 and PP_4258)

Genes: PP_4119, PP_4120, PP_4121, PP_4122, PP_4123, PP_4124, PP_4125, PP_4126, PP_4127, PP_4128, PP_4129, PP_4130, PP_4131, PP_0538, PP_0626, PP_5217, PP_1317, PP_1318, PP_1319, PP_5412, PP_5413, PP_5414, PP_5415, PP_5416, PP_5417, PP_5418, PP_5419, PP_4650, PP_4651, PP_0812, PP_0813, PP_0814, PP_0815, PP_0103, PP_0104, PP_0105, PP_0106, PP_4250, PP_4251, PP_4252, PP_4253, PP_4255, PP_4256, PP_4257, PP_4258

Subsystem: Oxidative Phosphorylation